Peptide metabolism in Leptotrichia hofstadii F0254
Subsystem of AGORA2 Leptotrichia hofstadii F0254, a genome-scale metabolic model of Leptotrichia hofstadii F0254, version 2.01. It holds 18 reactions and 2 genes.
Reactions are grouped by the subsystem they have in other AGORA2 strains.

1. Hydrolysis of L-alanyl-L-aspartate, EC 3.4.11.23
   L-alanyl-L-aspartate + Water <-> L-alanine + L-aspartate  (cytoplasm)
   Genes: GCWU000323_RS09450 or GCWU000323_RS04805

2. Hydrolysis of L-alanyl-L-glutamine, EC 3.4.11.23
   L-alanyl-L-glutamine + Water <-> L-alanine + L-glutamine  (cytoplasm)
   Genes: GCWU000323_RS09450 or GCWU000323_RS04805

3. Hydrolysis of L-alanyl-L-glutamate, EC 3.4.11.23
   L-alanyl-L-glutamate + Water <-> L-alanine + L-glutamate  (cytoplasm)
   Genes: GCWU000323_RS09450 or GCWU000323_RS04805

4. Hydrolysis of L-alanylglycine, EC 3.4.11.23
   L-alanylglycine + Water <-> L-alanine + Glycine  (cytoplasm)
   Genes: GCWU000323_RS09450 or GCWU000323_RS04805

5. Hydrolysis of L-alanyl-L-histidine, EC 3.4.11.23
   L-alanyl-L-histidine + Water <-> L-alanine + L-histidine  (cytoplasm)
   Genes: GCWU000323_RS09450 or GCWU000323_RS04805

6. Hydrolysis of L-alanyl-L-leucine, EC 3.4.11.23
   L-alanyl-L-leucine + Water <-> L-alanine + L-leucine  (cytoplasm)
   Genes: GCWU000323_RS09450 or GCWU000323_RS04805

7. Hydrolysis of L-alanyl-L-threonine, EC 3.4.11.23
   L-alanyl-L-threonine + Water <-> L-alanine + L-threonine  (cytoplasm)
   Genes: GCWU000323_RS09450 or GCWU000323_RS04805

8. Hydrolysis of L-methionyl-L-alanine, EC 3.4.11.23
   Water + L-methionyl-L-alanine <-> L-alanine + L-methionine  (cytoplasm)
   Genes: GCWU000323_RS09450 or GCWU000323_RS04805

9. Hydrolysis of Glycyl-L-methionine, EC 3.4.11.23
   Glycyl-L-methionine + Water <-> Glycine + L-methionine  (cytoplasm)
   Genes: GCWU000323_RS09450 or GCWU000323_RS04805

10. Hydrolysis of Glycyl-L-asparagine, EC 3.4.11.23
   Glycyl-L-asparagine + Water <-> L-asparagine + Glycine  (cytoplasm)
   Genes: GCWU000323_RS09450 or GCWU000323_RS04805

11. Hydrolysis of Glycyl-L-aspartate, EC 3.4.11.23
   Glycyl-L-aspartate + Water <-> L-aspartate + Glycine  (cytoplasm)
   Genes: GCWU000323_RS09450 or GCWU000323_RS04805

12. Hydrolysis of Glycyl-L-glutamine, EC 3.4.11.23
   Glycyl-L-glutamine + Water <-> L-glutamine + Glycine  (cytoplasm)
   Genes: GCWU000323_RS09450 or GCWU000323_RS04805

13. Hydrolysis of Glycyl-L-glutamate, EC 3.4.11.23
   Glycyl-L-glutamate + Water <-> L-glutamate + Glycine  (cytoplasm)
   Genes: GCWU000323_RS09450 or GCWU000323_RS04805

14. Hydrolysis of Glycylleucine, EC 3.4.11.2
   Glycylleucine + Water <-> Glycine + L-leucine  (cytoplasm)
   Genes: GCWU000323_RS09450 or GCWU000323_RS04805

15. Hydrolysis of Glycylphenylalanine, EC 3.4.11.2
   Glycylphenylalanine + Water <-> Glycine + L-phenylalanine  (cytoplasm)
   Genes: GCWU000323_RS09450 or GCWU000323_RS04805

16. Hydrolysis of Prolylglycine, EC 3.4.13.18
   Glycylproline + Water <-> Glycine + L-proline  (cytoplasm)
   Genes: GCWU000323_RS09450 or GCWU000323_RS04805

17. Hydrolysis of Glycyl-L-tyrosine, EC 3.4.11.23
   Glycyl-L-tyrosine + Water <-> Glycine + L-tyrosine  (cytoplasm)
   Genes: GCWU000323_RS09450 or GCWU000323_RS04805

18. Gly-Cys aminopeptidase
   Gly-Cys + Water -> L-cysteine + Glycine  (cytoplasm)
   Genes: GCWU000323_RS09450 or GCWU000323_RS04805